Pathway: Sulfur cycle - Cucurbita pepo subsp. pepo (vegetable marrow)
KEGG pathway cpep01320
Organism: Cucurbita pepo subsp. pepo (vegetable marrow) (Eukaryotes > Plants > Eudicots > Cucumber family)
Derived from the reference map by orthology, which does not show that the pathway is active here.
Class: Pathway map

Assimilatory sulfate reduction, plants, sulfate => H2S (module M00987, complete in this genome)
Step 1: Sulfate => Adenylyl sulfate. ATP + Sulfate <=> Diphosphate + Adenylyl sulfate (R00529, EC 2.7.7.4). Catalysed by 3'-phosphoadenosine 5'-phosphosulfate synthase: APS2 (111788990), 111790482, 111799934, 111807254.
Step 2: Adenylyl sulfate => Sulfite. AMP + Sulfite + Glutathione disulfide <=> Adenylyl sulfate + 2 Glutathione (R05717, EC 1.8.4.9). Catalysed by adenylyl-sulfate reductase (glutathione): 111783406, 111802499, 111803510.
Step 3: Sulfite => Hydrogen sulfide. Hydrogen sulfide + 6 Oxidized ferredoxin + 3 H2O <=> Sulfite + 6 Reduced ferredoxin + 6 H+ (R00859, EC 1.8.7.1). Catalysed by sulfite reductase (ferredoxin): 111780282, 111792999.

Further reactions
- Adenylyl sulfate => 3'-Phosphoadenylyl sulfate. ATP + Adenylyl sulfate <=> ADP + 3'-Phosphoadenylyl sulfate (R00509, EC 2.7.1.25). Catalysed by adenylylsulfate kinase: 111779279, 111780959, 111785499, 111791526, 111809734; 3'-phosphoadenosine 5'-phosphosulfate synthase: APS2, 111790482, 111799934, 111807254.
- Hydrogen sulfide => L-Cysteine. O-Acetyl-L-serine + Hydrogen sulfide <=> L-Cysteine + Acetate (R00897, EC 2.5.1.47). Catalysed by cysteine synthase: 111779900, 111787013, 111792360, 111794041, OASB (111796582), 111797503, 111799105, 111802667, 111805915; L-3-cyanoalanine synthase/ cysteine synthase: CYSC1 (111807524).

Modules complete in this genome
- Cysteine biosynthesis, serine => cysteine (M00021)
- Assimilatory sulfate reduction, plants, sulfate => H2S (M00987)
